A KEGG organism pathway
Organism: Burkholderia mallei 6 (Prokaryotes > Bacteria > Betaproteobacteria > Burkholderia)
Genes are placed on KEGG's reference pathway by orthology. The organism may not use every step.

Reaction sequence 1:
1) D-Fructose 6-phosphate <=> D-Mannose 6-phosphate. D-Mannose 6-phosphate <=> D-Fructose 6-phosphate (R00772, EC 5.3.1.8). Catalysed by mannose-1-phosphate guanylyltransferase / mannose-6-phosphate isomerase: DM78_2681, DM78_4698, DM78_504.
2) D-Mannose 6-phosphate <=> D-Mannose 1-phosphate (R01818, EC 5.4.2.8). Catalysed by phosphomannomutase / phosphoglucomutase: DM78_888.
3) D-Mannose 1-phosphate => GDP-mannose. GTP + D-Mannose 1-phosphate <=> Diphosphate + GDP-mannose (R00885, EC 2.7.7.13). Catalysed by mannose-1-phosphate guanylyltransferase / mannose-6-phosphate isomerase: DM78_2681, DM78_4698, DM78_504.

Reaction sequence 2:
1) GDP-mannose => GDP-4-dehydro-6-deoxy-D-mannose. GDP-mannose <=> GDP-4-dehydro-6-deoxy-D-mannose + H2O (R00888, EC 4.2.1.47). Catalysed by GDPmannose 4,6-dehydratase: gmd (DM78_4217).
2) GDP-4-dehydro-6-deoxy-D-mannose <=> GDP-6-deoxy-D-mannose. GDP-6-deoxy-D-mannose + NAD+ <=> GDP-4-dehydro-6-deoxy-D-mannose + NADH + H+ (R03397, EC 1.1.1.281). Catalysed by GDP-4-dehydro-6-deoxy-D-mannose reductase: DM78_2667. Alternatively: GDP-6-deoxy-D-mannose + NADP+ <=> GDP-4-dehydro-6-deoxy-D-mannose + NADPH + H+ (R03399, EC 1.1.1.281). Catalysed by GDP-4-dehydro-6-deoxy-D-mannose reductase: DM78_2667.

Reaction sequence 3:
1) GDP-mannose => GDP-4-dehydro-6-deoxy-D-mannose. Reaction R00888 (gmd), as in step 1 of reaction sequence 2.
2) GDP-4-dehydro-6-deoxy-D-mannose => GDP-6-deoxy-D-talose. GDP-6-deoxy-D-talose + NAD+ <=> GDP-4-dehydro-6-deoxy-D-mannose + NADH + H+ (R03396, EC 1.1.1.135). Catalysed by GDP-6-deoxy-D-talose 4-dehydrogenase: DM78_4219. Alternatively: GDP-6-deoxy-D-talose + NADP+ <=> GDP-4-dehydro-6-deoxy-D-mannose + NADPH + H+ (R03398, EC 1.1.1.135). Catalysed by GDP-6-deoxy-D-talose 4-dehydrogenase: DM78_4219.

Further reactions:
* D-Fructose => D-Fructose 6-phosphate. ATP + D-Fructose <=> ADP + D-Fructose 6-phosphate (R00760, EC 2.7.1.4). Catalysed by fructokinase: DM78_268, DM78_2867.
* D-Fructose 1,6-bisphosphate => D-Fructose 6-phosphate. D-Fructose 1,6-bisphosphate + H2O <=> D-Fructose 6-phosphate + Orthophosphate (R00762, EC 3.1.3.11). Catalysed by fructose-1,6-bisphosphatase I: DM78_1002.
* D-Fructose 1,6-bisphosphate <=> D-Glyceraldehyde 3-phosphate. D-Fructose 1,6-bisphosphate <=> Glycerone phosphate + D-Glyceraldehyde 3-phosphate (R01068, EC 4.1.2.13). Catalysed by fructose-bisphosphate aldolase, class II: fba (DM78_300).
* D-Glyceraldehyde 3-phosphate <=> Glycerone phosphate (R01015, EC 5.3.1.1). Catalysed by triosephosphate isomerase (TIM): tpiA (DM78_2377).
* D-Fructose 1-phosphate <=> Glycerone phosphate + D-Glyceraldehyde (R02568, EC 4.1.2.13). Catalysed by fructose-bisphosphate aldolase, class II: fba.
* D-Mannose => D-Mannose 6-phosphate. Protein N(pi)-phospho-L-histidine + D-Mannose <=> Protein histidine + D-Mannose 6-phosphate (R02630, EC 2.7.1.191). Catalysed by mannose PTS system EIIA component: DM78_2954.
* 2,4-Diketo-3-deoxy-L-fuconate => (S)-Lactate. 2,4-Diketo-3-deoxy-L-fuconate + H2O <=> (S)-Lactate + Pyruvate (R10691, EC 3.7.1.26). Catalysed by 2,4-didehydro-3-deoxy-L-rhamnonate hydrolase: DM78_3206, DM78_4311.
* L-Sorbose => D-Sorbitol. D-Sorbitol + FAD <=> FADH2 + L-Sorbose (R02925, EC 1.1.99.21). Catalysed by D-sorbitol/glycerol dehydrogenase (acceptor) large subunit: polS (DM78_269).
* D-Sorbitol <=> D-Fructose. D-Sorbitol + NAD+ <=> D-Fructose + NADH + H+ (R00875, EC 1.1.1.-). Catalysed by galactitol 2-dehydrogenase / sorbitol dehydrogenase: polS.
* L-Fuculose 1-phosphate => (S)-Lactaldehyde + Glycerone phosphate. L-Fuculose 1-phosphate <=> Glycerone phosphate + (S)-Lactaldehyde (R02262, EC 4.1.2.17). Catalysed by L-fuculose-phosphate aldolase: DM78_2530.
* D-Allose 6-phosphate <=> D-Allulose 6-phosphate (R09030, EC 5.3.1.6). Catalysed by ribose 5-phosphate isomerase B: rpiB (DM78_4878).
* L-Fucono-1,5-lactone => L-Fuconate. L-Fucono-1,5-lactone + H2O <=> L-Fuconate (R10689, EC 3.1.1.120). Catalysed by L-fucono-1,5-lactonase: DM78_3204.
* 2-Dehydro-3-deoxy-L-fuconate => 2,4-Diketo-3-deoxy-L-fuconate. 2-Dehydro-3-deoxy-L-fuconate + NAD+ <=> 2,4-Diketo-3-deoxy-L-fuconate + NADH + H+ (R10690, EC 1.1.1.434). Catalysed by 2-dehydro-3-deoxy-L-fuconate 4-dehydrogenase: DM78_3205.
* beta-L-Fucopyranose => L-Fucono-1,5-lactone. beta-L-Fucopyranose + NADP+ <=> L-Fucono-1,5-lactone + NADPH + H+ (R13105, EC 1.1.1.435). Catalysed by L-fucose dehydrogenase: DM78_3207.
* Mannitol <=> D-Fructose. Mannitol + NAD+ <=> D-Fructose + NADH + H+ (R00868, EC 1.1.1.11). Catalysed by D-arabinitol 4-dehydrogenase: DM78_254.

Other genes on the map:
* DM78_2866: N-acylglucosamine 2-epimerase family protein [K29027; EC 5.3.1.7]
* DM78_3208: hypothetical protein [K29028; EC 5.1.3.29]

Name of this pathway: Fructose and mannose metabolism - Burkholderia mallei 6
KEGG pathway bmae00051
Class: Metabolism > Carbohydrate metabolism

Modules complete in this genome:
* GDP-Man biosynthesis, Fru-6P => GDP-Man (M01000)
* GDP-D-Rha biosynthesis, GDP-Man => GDP-D-Rha (M01018)
* GDP-6-deoxy-Tal biosynthesis, GDP-Man => GDP-6-deoxy-Tal (M01019)
